seleno-amino acid biosynthesis (plants) in an organism or community that the file does not name
Subsystem of bsubtilis (hollowjellyfish0405/GEM-Analysis-gapseq-AlphaGEM-Zebrafish), a genome-scale metabolic model of an organism or community that the file does not name. It holds 15 reactions and 9 genes.

- Acetyl-CoA + L-Serine → CoA + O-Acetyl-L-serine in the cytosol. acetyl-CoA:L-serine O-acetyltransferase (EC 2.3.1.30), encoded by sp_Q06750_Q06750. KEGG R00586; MetaNetX MNXR104275.
- O-Acetyl-L-serine + H2S → Acetate + L-Cysteine in the cytosol. O3-acetyl-L-serine:hydrogen-sulfide 2-amino-2-carboxyethyltransferase (EC 2.5.1.47), encoded by sp_O05393_O05393 or sp_O34476_O34476 or sp_P37887_P37887. KEGG R00897; MetaNetX MNXR97007.
- O-Acetyl-L-serine + H2S2O3 ⇌ H+ + Acetate + S-sulfocysteine in the cytosol. O3-Acetyl-L-serine acetate-lyase (adding hydrogen sulfide) (EC 2.5.1.47), encoded by sp_O05393_O05393 or sp_O34476_O34476 or sp_P37887_P37887. KEGG R03132; MetaNetX MNXR95415.
- O-Acetyl-L-serine + Selenide ⇌ H+ + Acetate + L-Selenocysteine in the cytosol. cysteine synthase (Selenide) (EC 2.5.1.47), encoded by sp_O05393_O05393 or sp_O34476_O34476 or sp_P37887_P37887. KEGG R03601; MetaNetX MNXR95414.
- H2O + L-Cysteine → H+ + Pyruvate + NH3 + H2S in the cytosol. L-Cysteine hydrogen-sulfide-lyase (deaminating; pyruvate-forming) (EC 4.4.1.1, 4.2.1.15), encoded by sp_O05394_O05394 or sp_O31631_O31631 or sp_O31632_O31632 or sp_Q08432_Q08432. KEGG R00782; MetaNetX MNXR96994.
- H2O + L-Cystine ⇌ Pyruvate + NH3 + Thiocysteine in the cytosol. L-Cystine L-Cysteine-lyase (deaminating) (EC 4.4.1.1, 4.2.1.15), encoded by sp_O05394_O05394 or sp_O31631_O31631 or sp_O31632_O31632 or sp_Q08432_Q08432. KEGG R02408; MetaNetX MNXR96943.
- O-Acetyl-L-serine + Selenide → H+ + Acetate + Selenocysteine in the cytosol. O3-Acetyl-L-serine acetate-lyase (adding hydrogen sulfide) (EC 2.5.1.47), encoded by sp_O05393_O05393 or sp_O34476_O34476 or sp_P37887_P37887. KEGG R03601; MetaNetX MNXR95414.
- O-Acetyl-L-serine + H2S2O3 + trdrd → H+ + Acetate + L-Cysteine + Sulfite + trdox in the cytosol. O3-acetyl-L-serine:thiosulfate 2-amino-2-carboxyethyltransferase (reducing, L-cysteine-forming) (EC 2.5.1.47), encoded by sp_O05393_O05393 or sp_O05394_O05394 or sp_O31632_O31632 or sp_O34476_O34476 or sp_P37887_P37887. KEGG R04859; MetaNetX MNXR95636.
- H2O + Cystathionine → Pyruvate + NH3 + Homocysteine in the cytosol. Cystathionine L-homocysteine-lyase (deaminating) (EC 4.4.1.13, 4.4.1.6, 4.4.1.8), encoded by sp_O05394_O05394 or sp_O31631_O31631 or sp_O31632_O31632 or sp_Q08432_Q08432.
- Homocysteine + 5-Methyltetrahydropteroyltri-L-glutamate → L-Methionine + Tetrahydropteroyltri-L-glutamate in the cytosol. 5-Methyltetrahydropteroyltri-L-glutamate:L-homocysteine S-methyltransferase (EC 2.1.1.14), encoded by sp_P80877_P80877. KEGG R04405; MetaNetX MNXR101555.
- 5-Methyltetrahydropteroyltri-L-glutamate + Selenohomocysteine ⇌ Tetrahydropteroyltri-L-glutamate + Selenomethionine in the cytosol. 5-methyltetrahydropteroyltri-L-glutamate:L-selenohomocysteine Se-methyltransferase (EC 2.1.1.14), encoded by sp_P80877_P80877.
- H2O + Selenocystathionine → Pyruvate + NH3 + Selenohomocysteine in the cytosol. Selenocystathionine L-homocysteine-lyase (deaminating) (EC 4.4.1.13, 4.4.1.6, 4.4.1.8), encoded by sp_O05394_O05394 or sp_O31631_O31631 or sp_O31632_O31632 or sp_Q08432_Q08432. KEGG R04941; MetaNetX MNXR104316.
- H2O + H+ + S-Alkyl-L-cysteine → Pyruvate + NH3 + Alkyl thiol in the cytosol. S-Alkyl-L-cysteine alkylthiol-lyase (deaminating) (EC 4.4.1.13, 4.4.1.6, 4.4.1.8), encoded by sp_O05394_O05394 or sp_O31631_O31631 or sp_O31632_O31632 or sp_Q08432_Q08432. KEGG R02953; MetaNetX MNXR107849.
- H2O + H+ + S-Aryl-L-cysteine → Pyruvate + NH3 + RSH in the cytosol. RS-CH2-CH(NH3+)COO- thiol-lyase (deaminating) (EC 4.4.1.13, 4.4.1.6, 4.4.1.8), encoded by sp_O05394_O05394 or sp_O31631_O31631 or sp_O31632_O31632 or sp_Q08432_Q08432. KEGG R03528; MetaNetX MNXR108231.
- H2O + (2R)-2-azaniumyl-4-{[(2R)-2-azaniumyl-2-carboxylatoethyl]sulfanyl}butanoate → Pyruvate + NH3 + Homocysteine in the cytosol. L-cystathionine L-homocysteine-lyase (deaminating; pyruvate-forming) (EC 4.4.1.13, 4.4.1.6, 4.4.1.8), encoded by sp_O05394_O05394 or sp_O31631_O31631 or sp_O31632_O31632 or sp_Q08432_Q08432.

Genes: sp_Q06750_Q06750, sp_O05394_O05394, sp_O31631_O31631, sp_O31632_O31632, sp_Q08432_Q08432, sp_O05393_O05393, sp_O34476_O34476, sp_P37887_P37887, sp_P80877_P80877